Pathway: Biosynthesis of various plant secondary metabolites - Escherichia coli 55989 (EAEC)
KEGG pathway eck00999
Organism: Escherichia coli 55989 (EAEC) (Prokaryotes > Bacteria > Enterobacteria > Escherichia)
Derived from the reference map by orthology, which does not show that the pathway is active here.
Class: Metabolism > Biosynthesis of other secondary metabolites

## Reactions
L-Methionine => S-Adenosyl-L-methionine. Orthophosphate + Diphosphate + S-Adenosyl-L-methionine <=> ATP + L-Methionine + H2O (R00177, EC 2.5.1.6). Catalysed by S-adenosylmethionine synthetase: metK (EC55989_3235).
cis-beta-D-Glucosyl-2-hydroxycinnamate => cis-2-Hydroxycinnamate. cis-beta-D-Glucosyl-2-hydroxycinnamate + H2O <=> cis-2-Hydroxycinnamate + D-Glucose (R04998, EC 3.2.1.21). Catalysed by beta-glucosidase: bglX (EC55989_2382).
3-Dehydroshikimate => 3,5-Dehydroshikimate. 3-Dehydroshikimate + NADP+ <=> 3,5-Dehydroshikimate + NADPH + H+ (R12885, EC 1.1.1.25). Catalysed by shikimate dehydrogenase: aroE (EC55989_3698).
